Path2Models BMID000000141754: Cysteine and methionine metabolism
Organism: Aliivibrio salmonicida (strain LFI1238)
34 reactions and 26 genes.
The model assigns no subsystems; reactions are grouped by the KEGG pathway of their KEGG reaction, so a group may be only a fragment of its pathway. Arrows are two-way because the pipeline did not curate directions.

- ATP + L-aspartate(1-) <-> 4-phosphonato-L-aspartic acid(2-) + ADP in the intracellular. ATP:L-aspartate 4-phosphotransferase (EC 2.7.2.4), encoded by VSAL_I0636 or VSAL_I2556 or VSAL_I2748. KEGG R00480.
- H(+) + 4-phosphonato-L-aspartic acid(2-) + NADPH <-> L-aspartate 4-semialdehyde + NADP(+) + phosphate in the intracellular. L-Aspartate-4-semialdehyde:NADP+ oxidoreductase (phosphorylating) (EC 1.2.1.11), encoded by VSAL_I1073 or VSAL_I2159. KEGG R02291.
- H(+) + NADH(2-) + L-aspartate 4-semialdehyde <-> L-homoserine zwitterion + NAD(+) in the intracellular. L-Homoserine:NAD+ oxidoreductase (EC 1.1.1.3), encoded by VSAL_I2556 or VSAL_I2748. KEGG R01773.
- H(+) + L-aspartate 4-semialdehyde + NADPH <-> L-homoserine zwitterion + NADP(+) in the intracellular. L-homoserine:NADP+ oxidoreductase (EC 1.1.1.3), encoded by VSAL_I2556 or VSAL_I2748. KEGG R01775.
- CoA + O-succinyl-L-homoserinate(1-) <-> L-homoserine zwitterion + succinyl-CoA(5-) in the intracellular. Succinyl-CoA:L-homoserine O-succinyltransferase (EC 2.3.1.46), encoded by VSAL_I2499. KEGG R01777.
- H(+) + S-methyl-5-thio-alpha-D-ribose 1-phosphate(2-) + ADP <-> ATP + 5-S-methyl-5-thio-alpha-D-ribofuranose in the intracellular. ATP:S5-methyl-5-thio-D-ribose 1-phosphotransferase (EC 2.7.1.100), encoded by VSAL_I1635. KEGG R04143.
- adenine + 5-S-methyl-5-thio-alpha-D-ribofuranose <-> 5'-S-methyl-5'-thioadenosine + H2O in the intracellular. Methylthioadenosine methylthioribohydrolase (EC 3.2.2.16, 3.2.2.9), encoded by VSAL_I1055 or VSAL_I2565 or VSAL_II0383. KEGG R01401.
- H2O + L-cystathionine dizwitterion <-> homocysteine zwitterion + NH4(+) + pyruvate in the intracellular. L-cystathionine L-homocysteine-lyase (deaminating; pyruvate-forming) (EC 4.4.1.8), encoded by VSAL_I1355 or VSAL_I1610 or VSAL_I1614. KEGG R01286.
- L-methionine zwitterion + (6S)-5,6,7,8-tetrahydrofolate <-> homocysteine zwitterion + 5-methyltetrahydrofolate(2-) in the intracellular. 5-Methyltetrahydrofolate:L-homocysteine S-methyltransferase (EC 2.1.1.13, 2.1.1.14), encoded by VSAL_I0442. KEGG R00946.
- homocysteine zwitterion + (S)-4,5-dihydroxypentane-2,3-dione <-> S-(5-deoxy-D-ribos-5-yl)-L-homocysteine zwitterion in the intracellular. S-(5-deoxy-D-ribos-5-yl)-L-homocysteine homocysteine-lyase [(4S)-4,5-dihydroxypentan-2,3-dione-forming] (EC 4.4.1.21), encoded by VSAL_I0645. KEGG R01291.
- adenine + S-(5-deoxy-D-ribos-5-yl)-L-homocysteine zwitterion <-> S-adenosyl-L-homocysteine + H2O in the intracellular. S-Adenosyl-L-homocysteine homocysteinylribohydrolase (EC 3.2.2.9), encoded by VSAL_I1055 or VSAL_I2565 or VSAL_II0383. KEGG R00194.
- H(+) + a DNA 5-methylcytosine + S-adenosyl-L-homocysteine <-> DNA-Cytosines + S-adenosyl-L-methionine in the intracellular. S-Adenosyl-L-methionine:DNA (cytosine-5-)-methyltransferase (EC 2.1.1.37), encoded by VSAL_II0503. KEGG R04858.
- H2O + ATP + L-methionine zwitterion <-> diphosphate(3-) + S-adenosyl-L-methionine + phosphate in the intracellular. ATP:L-methionine S-adenosyltransferase (EC 2.5.1.6), encoded by VSAL_I0552. KEGG R00177.
- H(+) + S-adenosyl-L-homocysteine + L-methionine zwitterion <-> homocysteine zwitterion + S-adenosyl-L-methionine in the intracellular. S-Adenosyl-L-methionine:L-homocysteine S-methyltransferase (EC 2.1.1.-, 2.1.1.10), encoded by VSAL_I0442. KEGG R00650.
- O-succinyl-L-homoserinate(1-) + hydrogen sulfide <-> homocysteine zwitterion + succinate(2-) in the intracellular. O4-succinyl-L-homoserine:hydrogen sulfide S-(3-amino-3-carboxypropyl)transferase (EC 2.5.1.-, 2.5.1.48, 4.2.99.9), encoded by VSAL_I2747. KEGG R01288.
- H(+) + thioredoxin + trioxidosulfanidosulfate(1-) + O-acetyl-L-homoserine zwitterion <-> homocysteine zwitterion + thioredoxin disulfide + acetate + HSO(3)(-) in the intracellular. O-acetyl-L-homoserine acetate-lyase (L-homocysteine forming) (EC 2.5.1.49), encoded by VSAL_I2747. KEGG R02026.
- acetate + L-cysteine zwitterion <-> O-acetyl-L-serine zwitterion + hydrogen sulfide in the intracellular. O3-acetyl-L-serine:hydrogen-sulfide 2-amino-2-carboxyethyltransferase (EC 2.5.1.47, 2.5.1.49, 2.5.1.65, 4.2.99.8), encoded by VSAL_I1966 or VSAL_I2356. KEGG R00897.
- CoA + O-acetyl-L-serine zwitterion <-> acetyl-CoA(4-) + L-serine in the intracellular. acetyl-CoA:L-serine O-acetyltransferase (EC 2.3.1.30), encoded by VSAL_I2800. KEGG R00586.
- 2-aminoacrylic acid + H2O <-> L-serine in the intracellular. L-Serine hydro-lyase (EC 4.3.1.17), encoded by VSAL_I1343 or VSAL_II1077. KEGG R00590.
- H2O + L-cysteine zwitterion <-> H(+) + NH4(+) + pyruvate + hydrogen sulfide in the intracellular. L-Cysteine hydrogen-sulfide-lyase (deaminating; pyruvate-forming) (EC 4.1.99.1, 4.4.1.1, 4.4.1.8), encoded by VSAL_I1355 or VSAL_I1610 or VSAL_I1614. KEGG R00782.
- O-acetyl-L-homoserine zwitterion + hydrogen sulfide <-> homocysteine zwitterion + acetate in the intracellular. O-acetyl-L-homoserine:hydrogen sulfide S-(3-amino-3-carboxypropyl)transferase (EC 2.5.1.49, 4.2.99.10, 4.2.99.8), encoded by VSAL_I2747. KEGG R01287.
- H(+) + acetate + L-cystathionine dizwitterion <-> L-cysteine zwitterion + O-acetyl-L-homoserine zwitterion in the intracellular. O-Acetyl-L-homoserine succinate-lyase (adding cysteine) (EC 2.5.1.48, 2.5.1.49, 4.2.99.9), encoded by VSAL_I2747. KEGG R03217.
- 2-oxoglutarate + L-cysteine zwitterion <-> 3-mercaptopyruvate + glutamate(1-) in the intracellular. L-cysteine:2-oxoglutarate aminotransferase (EC 2.6.1.1), encoded by VSAL_II0789. KEGG R00896.
- pyruvate + trioxidosulfanidosulfate(1-) <-> 3-mercaptopyruvate + HSO(3)(-) in the intracellular. 3-Mercaptopyruvate:cyanide sulfurtransferase (EC 2.8.1.2), encoded by VSAL_I1421. KEGG R03105.
- 2-oxoglutarate + L-cysteine zwitterion <-> 3-mercaptopyruvate + L-glutamate in the intracellular. L-Cysteine:2-oxoglutarate aminotransferase (EC 2.6.1.1, 2.6.1.3), encoded by VSAL_II0789. KEGG R00895.
- 4-methylthio-2-oxobutanoate + L-glutamate <-> 2-oxoglutarate + L-methionine zwitterion in the intracellular. R07396 (EC 2.6.1.2, 2.6.1.42, 2.6.1.5, 2.6.1.57, 2.6.1.6, 2.6.1.73), encoded by VSAL_I1687. KEGG R07396.
- 2-oxoglutarate + L-cysteate(1-) <-> 3-sulfonatopyruvate(2-) + L-glutamate in the intracellular. L-cysteate:2-oxoglutarate aminotransferase (EC 2.6.1.1), encoded by VSAL_II0789. KEGG R02433.
- 2-oxoglutarate + 3-sulfino-L-alanine <-> 3-sulfinyl-pyruvate + L-glutamate in the intracellular. 3-sulfino-L-alanine:2-oxoglutarate aminotransferase (EC 2.6.1.-, 2.6.1.1), encoded by VSAL_II0789. KEGG R02619.
- H2O + dioxygen + L-methionine zwitterion <-> NH4(+) + hydrogen peroxide + 4-methylthio-2-oxobutanoate in the intracellular. L-Methionine:oxygen oxidoreductase (deaminating) (EC 1.4.3.2), encoded by VSAL_I1687. KEGG R00648.
- H2O + L-cystine zwitterion <-> NH4(+) + pyruvate + 3-disulfanyl-L-alanine zwitterion in the intracellular. L-Cystine L-Cysteine-lyase (deaminating) (EC 4.4.1.1, 4.4.1.8), encoded by VSAL_I1355 or VSAL_I1610 or VSAL_I1614. KEGG R02408.
- H(+) + H2O + O-succinyl-L-homoserinate(1-) <-> 2 H(+) + NH4(+) + 2-oxobutanoate + succinate(2-) in the intracellular. O-Succinyl-L-homoserine succinate-lyase (deaminating; 2-oxobutanoate-forming) (EC 2.5.1.48, 4.2.99.9), encoded by VSAL_I2747. KEGG R00999.
- H(+) + succinate(2-) + L-cystathionine dizwitterion <-> L-cysteine zwitterion + O-succinyl-L-homoserinate(1-) in the intracellular. O-Succinyl-L-homoserine succinate-lyase (adding cysteine) (EC 2.5.1.48, 4.2.99.9), encoded by VSAL_I2747. KEGG R03260.
- homocysteine zwitterion + betaine <-> N,N-dimethylglycine zwitterion + L-methionine zwitterion in the intracellular. Trimethylaminoacetate:L-homosysteine S-methyltransferase (EC 2.1.1.5), encoded by VSAL_I0442. KEGG R02821.
- homocysteine zwitterion + 5-methyltetrahydropteroyltri-L-glutamate(4-) <-> tetrahydropteroyltri-L-glutamate(4-) + L-methionine zwitterion in the intracellular. 5-Methyltetrahydropteroyltri-L-glutamate:L-homocysteine S-methyltransferase (EC 2.1.1.14), encoded by VSAL_I0442. KEGG R04405.

Genes: VSAL_I0636, VSAL_I2556, VSAL_I2748, VSAL_I1073, VSAL_I2159, VSAL_I1687, VSAL_I1635, VSAL_I1055, VSAL_I2565, VSAL_II0383, VSAL_I0442, VSAL_I1355, VSAL_I1610, VSAL_I1614, VSAL_I0552, VSAL_II0503, VSAL_I0645, VSAL_I2747, VSAL_I1966, VSAL_I2356, VSAL_I2800, VSAL_I1343, VSAL_II1077, VSAL_II0789, VSAL_I1421, VSAL_I2499